Pathway: Biosynthesis of amino acids - Actinomyces weissii
KEGG pathway awe01230
Organism: Actinomyces weissii (Prokaryotes > Bacteria > Actinomycetota > Actinomyces)
The steps and any description are KEGG's general ones. This genome's genes are matched to them by orthology.
Class: Pathway map

## Valine/isoleucine biosynthesis, pyruvate => valine / 2-oxobutanoate => isoleucine (module M00019, complete in this genome)
Step 1: Pyruvate => (S)-2-Acetolactate. (S)-2-Acetolactate + CO2 <=> 2 Pyruvate (R00226, EC 2.2.1.6). Catalysed by acetolactate synthase I/II/III large subunit: JG540_03390; acetolactate synthase I/III small subunit: ilvN (JG540_03395).
Step 2: (S)-2-Acetolactate <=> 3-Hydroxy-3-methyl-2-oxobutanoic acid (R05071, EC 1.1.1.86). Catalysed by ketol-acid reductoisomerase: ilvC (JG540_03400).
Step 3: 3-Hydroxy-3-methyl-2-oxobutanoic acid => (R)-2,3-Dihydroxy-3-methylbutanoate. (R)-2,3-Dihydroxy-3-methylbutanoate + NADP+ <=> 3-Hydroxy-3-methyl-2-oxobutanoic acid + NADPH + H+ (R04440, EC 1.1.1.86). Catalysed by ketol-acid reductoisomerase: ilvC.
* Alternative to steps 2-3: (S)-2-Acetolactate => (R)-2,3-Dihydroxy-3-methylbutanoate. (R)-2,3-Dihydroxy-3-methylbutanoate + NADP+ <=> (S)-2-Acetolactate + NADPH + H+ (R04439, EC 1.1.1.86). Catalysed by ketol-acid reductoisomerase: ilvC.
Step 4: (R)-2,3-Dihydroxy-3-methylbutanoate => 3-Methyl-2-oxobutanoic acid. (R)-2,3-Dihydroxy-3-methylbutanoate <=> 3-Methyl-2-oxobutanoic acid + H2O (R04441, EC 4.2.1.9). Catalysed by dihydroxy-acid dehydratase: ilvD (JG540_08750).
Step 5: 3-Methyl-2-oxobutanoic acid <=> L-Valine. L-Valine + 2-Oxoglutarate <=> 3-Methyl-2-oxobutanoic acid + L-Glutamate (R01214, EC 2.6.1.42). Catalysed by branched-chain amino acid aminotransferase: JG540_03435.
Step 6: New starting compound: 2-Oxobutanoate => (S)-2-Aceto-2-hydroxybutanoate. Pyruvate + 2-Oxobutanoate <=> (S)-2-Aceto-2-hydroxybutanoate + CO2 (R08648, EC 2.2.1.6). Catalysed by acetolactate synthase I/II/III large subunit: JG540_03390; acetolactate synthase I/III small subunit: ilvN.
Step 7: (S)-2-Aceto-2-hydroxybutanoate <=> (R)-3-Hydroxy-3-methyl-2-oxopentanoate (R05069, EC 1.1.1.86). Catalysed by ketol-acid reductoisomerase: ilvC.
Step 8: (R)-3-Hydroxy-3-methyl-2-oxopentanoate => (R)-2,3-Dihydroxy-3-methylpentanoate. (R)-2,3-Dihydroxy-3-methylpentanoate + NADP+ <=> (R)-3-Hydroxy-3-methyl-2-oxopentanoate + NADPH + H+ (R05068, EC 1.1.1.86). Catalysed by ketol-acid reductoisomerase: ilvC.
Step 9: (R)-2,3-Dihydroxy-3-methylpentanoate => (S)-3-Methyl-2-oxopentanoic acid. (R)-2,3-Dihydroxy-3-methylpentanoate <=> (S)-3-Methyl-2-oxopentanoic acid + H2O (R05070, EC 4.2.1.9). Catalysed by dihydroxy-acid dehydratase: ilvD.
Step 10: (S)-3-Methyl-2-oxopentanoic acid <=> L-Isoleucine. L-Isoleucine + 2-Oxoglutarate <=> (S)-3-Methyl-2-oxopentanoic acid + L-Glutamate (R02199, EC 2.6.1.42). Catalysed by branched-chain amino acid aminotransferase: JG540_03435.

## Histidine biosynthesis, PRPP => histidine (module M00026, complete in this genome)
Step 1: 5-Phospho-alpha-D-ribose 1-diphosphate => 1-(5-Phospho-D-ribosyl)-ATP. 1-(5-Phospho-D-ribosyl)-ATP + Diphosphate <=> ATP + 5-Phospho-alpha-D-ribose 1-diphosphate (R01071, EC 2.4.2.17). Catalysed by ATP phosphoribosyltransferase: JG540_05215.
Step 2: 1-(5-Phospho-D-ribosyl)-ATP => Phosphoribosyl-AMP. 1-(5-Phospho-D-ribosyl)-ATP + H2O <=> Phosphoribosyl-AMP + Diphosphate (R04035, EC 3.6.1.31). Catalysed by phosphoribosyl-ATP pyrophosphohydrolase: JG540_05220.
Step 3: Phosphoribosyl-AMP => 5-(5-Phospho-D-ribosylaminoformimino)-1-(5-phosphoribosyl)-imidazole-4-carboxamide. Phosphoribosyl-AMP + H2O <=> 5-(5-Phospho-D-ribosylaminoformimino)-1-(5-phosphoribosyl)-imidazole-4-carboxamide (R04037, EC 3.5.4.19). Catalysed by phosphoribosyl-AMP cyclohydrolase: hisI (JG540_05615).
Step 4: 5-(5-Phospho-D-ribosylaminoformimino)-1-(5-phosphoribosyl)-imidazole-4-carboxamide <=> N-(5'-Phospho-D-1'-ribulosylformimino)-5-amino-1-(5''-phospho-D-ribosyl)-4-imidazolecarboxamide (R04640, EC 5.3.1.16). Catalysed by phosphoribosyl isomerase A: priA (JG540_04240).
Step 5: N-(5'-Phospho-D-1'-ribulosylformimino)-5-amino-1-(5''-phospho-D-ribosyl)-4-imidazolecarboxamide => D-erythro-1-(Imidazol-4-yl)glycerol 3-phosphate. N-(5'-Phospho-D-1'-ribulosylformimino)-5-amino-1-(5''-phospho-D-ribosyl)-4-imidazolecarboxamide + L-Glutamine <=> D-erythro-1-(Imidazol-4-yl)glycerol 3-phosphate + 1-(5'-Phosphoribosyl)-5-amino-4-imidazolecarboxamide + L-Glutamate (R04558, EC 4.3.2.10). Catalysed by imidazole glycerol-phosphate synthase subunit HisF: hisF (JG540_05630); imidazole glycerol-phosphate synthase subunit HisH: hisH (JG540_04235).
Step 6: D-erythro-1-(Imidazol-4-yl)glycerol 3-phosphate => 3-(Imidazol-4-yl)-2-oxopropyl phosphate. D-erythro-1-(Imidazol-4-yl)glycerol 3-phosphate <=> 3-(Imidazol-4-yl)-2-oxopropyl phosphate + H2O (R03457, EC 4.2.1.19). Catalysed by imidazoleglycerol-phosphate dehydratase: hisB (JG540_04215).
Step 7: 3-(Imidazol-4-yl)-2-oxopropyl phosphate => L-Histidinol phosphate. L-Histidinol phosphate + 2-Oxoglutarate <=> 3-(Imidazol-4-yl)-2-oxopropyl phosphate + L-Glutamate (R03243, EC 2.6.1.9). Catalysed by histidinol-phosphate aminotransferase: JG540_04210, hisC (JG540_09850).
Step 8: L-Histidinol phosphate => L-Histidinol. L-Histidinol phosphate + H2O <=> L-Histidinol + Orthophosphate (R03013, EC 3.1.3.15). Catalysed by histidinol-phosphatase: hisN (JG540_07865).
Step 9: L-Histidinol => L-Histidinal. L-Histidinol + NAD+ <=> L-Histidinal + NADH + H+ (R03012, EC 1.1.1.23). Catalysed by histidinol dehydrogenase: hisD (JG540_04200).
Step 10: L-Histidinal => L-Histidine. L-Histidinal + H2O + NAD+ <=> L-Histidine + NADH + H+ (R01163, EC 1.1.1.23). Catalysed by histidinol dehydrogenase: hisD.

## Lysine biosynthesis, DAP dehydrogenase pathway, aspartate => lysine (module M00526, complete in this genome)
Step 1: L-Aspartate => 4-Phospho-L-aspartate. ATP + L-Aspartate <=> ADP + 4-Phospho-L-aspartate (R00480, EC 2.7.2.4). Catalysed by aspartate kinase: JG540_09495.
Step 2: 4-Phospho-L-aspartate => L-Aspartate 4-semialdehyde. L-Aspartate 4-semialdehyde + Orthophosphate + NADP+ <=> 4-Phospho-L-aspartate + NADPH + H+ (R02291, EC 1.2.1.11). Catalysed by aspartate-semialdehyde dehydrogenase: JG540_09490.
Step 3: L-Aspartate 4-semialdehyde => (2S,4S)-4-Hydroxy-2,3,4,5-tetrahydrodipicolinate. L-Aspartate 4-semialdehyde + Pyruvate <=> (2S,4S)-4-Hydroxy-2,3,4,5-tetrahydrodipicolinate + H2O (R10147, EC 4.3.3.7). Catalysed by 4-hydroxy-tetrahydrodipicolinate synthase: JG540_03660, dapA (JG540_04030).
Step 4: (2S,4S)-4-Hydroxy-2,3,4,5-tetrahydrodipicolinate => 2,3,4,5-Tetrahydrodipicolinate. 2,3,4,5-Tetrahydrodipicolinate + NAD+ + H2O <=> (2S,4S)-4-Hydroxy-2,3,4,5-tetrahydrodipicolinate + NADH + H+ (R04198, EC 1.17.1.8). Catalysed by 4-hydroxy-tetrahydrodipicolinate reductase: JG540_04020. Alternatively: 2,3,4,5-Tetrahydrodipicolinate + NADP+ + H2O <=> (2S,4S)-4-Hydroxy-2,3,4,5-tetrahydrodipicolinate + NADPH + H+ (R04199, EC 1.17.1.8). Catalysed by 4-hydroxy-tetrahydrodipicolinate reductase: JG540_04020.
Step 5: 2,3,4,5-Tetrahydrodipicolinate => L-2-Amino-6-oxoheptanedioate. L-2-Amino-6-oxoheptanedioate <=> 2,3,4,5-Tetrahydrodipicolinate + H2O (R04336). Non-enzymatic.
Step 6: L-2-Amino-6-oxoheptanedioate => meso-2,6-Diaminoheptanedioate. meso-2,6-Diaminoheptanedioate + NADP+ + H2O <=> L-2-Amino-6-oxoheptanedioate + Ammonia + NADPH + H+ (R02755, EC 1.4.1.16). Catalysed by diaminopimelate dehydrogenase: JG540_08605.
Step 7: meso-2,6-Diaminoheptanedioate => L-Lysine. meso-2,6-Diaminoheptanedioate <=> L-Lysine + CO2 (R00451, EC 4.1.1.20). Catalysed by diaminopimelate decarboxylase: lysA (JG540_07750).

## Glycolysis, core module involving three-carbon compounds (module M00002, complete in this genome)
Step 1: Glycerone phosphate <=> D-Glyceraldehyde 3-phosphate. D-Glyceraldehyde 3-phosphate <=> Glycerone phosphate (R01015, EC 5.3.1.1). Catalysed by triosephosphate isomerase (TIM): JG540_05455.
Step 2: D-Glyceraldehyde 3-phosphate <=> 3-Phospho-D-glyceroyl phosphate. D-Glyceraldehyde 3-phosphate + Orthophosphate + NAD+ <=> 3-Phospho-D-glyceroyl phosphate + NADH + H+ (R01061, EC 1.2.1.12). Catalysed by glyceraldehyde 3-phosphate dehydrogenase (phosphorylating): gap (JG540_05465).
Step 3: 3-Phospho-D-glyceroyl phosphate <=> 3-Phospho-D-glycerate. ATP + 3-Phospho-D-glycerate <=> ADP + 3-Phospho-D-glyceroyl phosphate (R01512, EC 2.7.2.3). Catalysed by phosphoglycerate kinase: JG540_05460.
Step 4: 3-Phospho-D-glycerate <=> 2-Phospho-D-glycerate. 2-Phospho-D-glycerate <=> 3-Phospho-D-glycerate (R01518, EC 5.4.2.11). Catalysed by 2,3-bisphosphoglycerate-dependent phosphoglycerate mutase: JG540_09215.
Step 5: 2-Phospho-D-glycerate <=> Phosphoenolpyruvate. 2-Phospho-D-glycerate <=> Phosphoenolpyruvate + H2O (R00658, EC 4.2.1.11). Catalysed by enolase 1/2/3: eno (JG540_08815).
Step 6: Phosphoenolpyruvate => Pyruvate. ATP + Pyruvate <=> ADP + Phosphoenolpyruvate (R00200, EC 2.7.1.40). Catalysed by pyruvate kinase: pyk (JG540_05595).

## Threonine biosynthesis, aspartate => homoserine => threonine (module M00018, complete in this genome)
Step 1: L-Aspartate => 4-Phospho-L-aspartate. Reaction R00480 (JG540_09495), as in step 1 of module M00526.
Step 2: 4-Phospho-L-aspartate => L-Aspartate 4-semialdehyde. Reaction R02291 (JG540_09490), as in step 2 of module M00526.
Step 3: L-Aspartate 4-semialdehyde => L-Homoserine. L-Homoserine + NAD+ <=> L-Aspartate 4-semialdehyde + NADH + H+ (R01773, EC 1.1.1.3). Catalysed by homoserine dehydrogenase: JG540_07745. Alternatively: L-Homoserine + NADP+ <=> L-Aspartate 4-semialdehyde + NADPH + H+ (R01775, EC 1.1.1.3). Catalysed by homoserine dehydrogenase: JG540_07745.
Step 4: L-Homoserine => O-Phospho-L-homoserine. ATP + L-Homoserine <=> ADP + O-Phospho-L-homoserine (R01771, EC 2.7.1.39). Catalysed by homoserine kinase: JG540_07740.
Step 5: O-Phospho-L-homoserine => L-Threonine. O-Phospho-L-homoserine + H2O <=> L-Threonine + Orthophosphate (R01466, EC 4.2.3.1). Catalysed by threonine synthase: JG540_10150.

## Pentose phosphate pathway, non-oxidative phase, fructose-6P => ribose-5P (module M00007, complete in this genome)
Step 1: D-Fructose 6-phosphate + D-Glyceraldehyde 3-phosphate <=> D-Erythrose 4-phosphate + D-Xylulose 5-phosphate (R01067, EC 2.2.1.1). Catalysed by transketolase: JG540_02020.
Step 2: D-Erythrose 4-phosphate + D-Fructose 6-phosphate <=> Sedoheptulose 7-phosphate + D-Glyceraldehyde 3-phosphate. Sedoheptulose 7-phosphate + D-Glyceraldehyde 3-phosphate <=> D-Erythrose 4-phosphate + D-Fructose 6-phosphate (R08575, EC 2.2.1.2). Catalysed by transaldolase: JG540_02735.
Step 3: Sedoheptulose 7-phosphate + D-Glyceraldehyde 3-phosphate <=> D-Ribose 5-phosphate + D-Xylulose 5-phosphate (R01641, EC 2.2.1.1). Catalysed by transketolase: JG540_02020.
Step 4: D-Xylulose 5-phosphate <=> D-Ribulose 5-phosphate. D-Ribulose 5-phosphate <=> D-Xylulose 5-phosphate (R01529, EC 5.1.3.1). Catalysed by ribulose-phosphate 3-epimerase: rpe (JG540_05150).
Step 5: D-Ribulose 5-phosphate <=> D-Ribose 5-phosphate. D-Ribose 5-phosphate <=> D-Ribulose 5-phosphate (R01056, EC 5.3.1.6). Catalysed by ribose 5-phosphate isomerase B: JG540_07165.

## Serine biosynthesis, glycerate-3P => serine (module M00020, complete in this genome)
Step 1: 3-Phospho-D-glycerate <=> 3-Phosphonooxypyruvate. 3-Phospho-D-glycerate + NAD+ <=> 3-Phosphonooxypyruvate + NADH + H+ (R01513, EC 1.1.1.95). Catalysed by D-3-phosphoglycerate dehydrogenase / 2-oxoglutarate reductase: JG540_00190.
Step 2: 3-Phosphonooxypyruvate <=> O-Phospho-L-serine. O-Phospho-L-serine + 2-Oxoglutarate <=> 3-Phosphonooxypyruvate + L-Glutamate (R04173, EC 2.6.1.52). Catalysed by phosphoserine aminotransferase: serC (JG540_00185).
Step 3: O-Phospho-L-serine => L-Serine. O-Phospho-L-serine + H2O <=> L-Serine + Orthophosphate (R00582, EC 3.1.3.3). Catalysed by phosphoserine phosphatase: serB (JG540_06045).

## Citrate cycle, first carbon oxidation, oxaloacetate => 2-oxoglutarate (module M00010, complete in this genome)
Step 1: Oxaloacetate + Acetyl-CoA => Citrate. Citrate + CoA <=> Acetyl-CoA + H2O + Oxaloacetate (R00351, EC 2.3.3.1). Catalysed by citrate synthase: JG540_08485.
Step 2: Citrate => Isocitrate. Citrate <=> cis-Aconitate + H2O (R01325, EC 4.2.1.3). Catalysed by aconitate hydratase A / 2-methylisocitrate dehydratase: acnA (JG540_05810). Then: Isocitrate <=> cis-Aconitate + H2O (R01900, EC 4.2.1.3). Catalysed by aconitate hydratase A / 2-methylisocitrate dehydratase: acnA. Alternatively: Citrate <=> Isocitrate (R01324, EC 4.2.1.3). Catalysed by aconitate hydratase A / 2-methylisocitrate dehydratase: acnA.
Step 3: Isocitrate => 2-Oxoglutarate. Isocitrate + NADP+ <=> Oxalosuccinate + NADPH + H+ (R01899, EC 1.1.1.42). Catalysed by isocitrate dehydrogenase: JG540_07815. Then: Oxalosuccinate <=> 2-Oxoglutarate + CO2 (R00268, EC 1.1.1.42). Catalysed by isocitrate dehydrogenase: JG540_07815. Alternatively: Isocitrate + NADP+ <=> 2-Oxoglutarate + CO2 + NADPH + H+ (R00267, EC 1.1.1.42). Catalysed by isocitrate dehydrogenase: JG540_07815.

## Proline biosynthesis, glutamate => proline (module M00015, complete in this genome)
Step 1: L-Glutamate => L-Glutamyl 5-phosphate. ATP + L-Glutamate <=> ADP + L-Glutamyl 5-phosphate (R00239, EC 2.7.2.11). Catalysed by glutamate 5-kinase: proB (JG540_06445).
Step 2: L-Glutamyl 5-phosphate => L-Glutamate 5-semialdehyde. L-Glutamate 5-semialdehyde + Orthophosphate + NADP+ <=> L-Glutamyl 5-phosphate + NADPH + H+ (R03313, EC 1.2.1.41). Catalysed by glutamate-5-semialdehyde dehydrogenase: JG540_06440.
Step 3: L-Glutamate 5-semialdehyde => (S)-1-Pyrroline-5-carboxylate. L-Glutamate 5-semialdehyde <=> (S)-1-Pyrroline-5-carboxylate + H2O (R03314). Non-enzymatic.
Step 4: (S)-1-Pyrroline-5-carboxylate => L-Proline. L-Proline + NADP+ <=> (S)-1-Pyrroline-5-carboxylate + NADPH + H+ (R01251, EC 1.5.1.2). Catalysed by pyrroline-5-carboxylate reductase: proC (JG540_07040).

## Arginine biosynthesis, ornithine => arginine (module M00844, complete in this genome)
Step 1: Carbamoyl phosphate + L-Ornithine => L-Citrulline. Carbamoyl phosphate + L-Ornithine <=> Orthophosphate + L-Citrulline (R01398, EC 2.1.3.3). Catalysed by ornithine carbamoyltransferase: argF (JG540_09260).
Step 2: L-Citrulline + L-Aspartate => N-(L-Arginino)succinate. ATP + L-Citrulline + L-Aspartate <=> AMP + Diphosphate + N-(L-Arginino)succinate (R01954, EC 6.3.4.5). Catalysed by argininosuccinate synthase: JG540_04305.
Step 3: N-(L-Arginino)succinate => L-Arginine + Fumarate. N-(L-Arginino)succinate <=> Fumarate + L-Arginine (R01086, EC 4.3.2.1). Catalysed by argininosuccinate lyase: argH (JG540_04315).

## Cysteine biosynthesis, serine => cysteine (module M00021, complete in this genome)
Step 1: L-Serine => O-Acetyl-L-serine. L-Serine + Acetyl-CoA <=> O-Acetyl-L-serine + CoA (R00586, EC 2.3.1.30). Catalysed by serine O-acetyltransferase: cysE (JG540_07150).
Step 2: O-Acetyl-L-serine + Hydrogen sulfide => L-Cysteine. O-Acetyl-L-serine + Hydrogen sulfide <=> L-Cysteine + Acetate (R00897, EC 2.5.1.47). Catalysed by cysteine synthase: cysK (JG540_07145).

## Lysine biosynthesis, succinyl-DAP pathway, aspartate => lysine (module M00016, partly present)
Step 1: L-Aspartate => 4-Phospho-L-aspartate. Reaction R00480 (JG540_09495), as in step 1 of module M00526.
Step 2: 4-Phospho-L-aspartate => L-Aspartate 4-semialdehyde. Reaction R02291 (JG540_09490), as in step 2 of module M00526.
Step 3: L-Aspartate 4-semialdehyde => (2S,4S)-4-Hydroxy-2,3,4,5-tetrahydrodipicolinate. Reaction R10147 (JG540_03660, dapA), as in step 3 of module M00526.
Step 4: (2S,4S)-4-Hydroxy-2,3,4,5-tetrahydrodipicolinate => 2,3,4,5-Tetrahydrodipicolinate. Reaction R04198 (JG540_04020), as in step 4 of module M00526. Alternatively: Reaction R04199 (JG540_04020), as in step 4 of module M00526.
Step 5: 2,3,4,5-Tetrahydrodipicolinate => N-Succinyl-2-L-amino-6-oxoheptanedioate. Succinyl-CoA + 2,3,4,5-Tetrahydrodipicolinate + H2O <=> CoA + N-Succinyl-2-L-amino-6-oxoheptanedioate (R04365, EC 2.3.1.117). Catalysed by 2,3,4,5-tetrahydropyridine-2,6-dicarboxylate N-succinyltransferase: dapD (JG540_08465).
Step 6: N-Succinyl-2-L-amino-6-oxoheptanedioate => N-Succinyl-LL-2,6-diaminoheptanedioate. Reaction R04475. No gene is listed for this step.
Step 7: N-Succinyl-LL-2,6-diaminoheptanedioate => LL-2,6-Diaminoheptanedioate. Reaction R02734. No gene is listed for this step.
Step 8: LL-2,6-Diaminoheptanedioate <=> meso-2,6-Diaminoheptanedioate (R02735, EC 5.1.1.7). Catalysed by diaminopimelate epimerase: JG540_03970.
Step 9: meso-2,6-Diaminoheptanedioate => L-Lysine. Reaction R00451 (lysA), as in step 7 of module M00526.

## Methionine biosynthesis, aspartate => homoserine => methionine (module M00017, partly present)
Step 1: L-Aspartate => 4-Phospho-L-aspartate. Reaction R00480 (JG540_09495), as in step 1 of module M00526.
Step 2: 4-Phospho-L-aspartate => L-Aspartate 4-semialdehyde. Reaction R02291 (JG540_09490), as in step 2 of module M00526.
Step 3: L-Aspartate 4-semialdehyde => L-Homoserine. Reaction R01773 (JG540_07745), as in step 3 of module M00018. Alternatively: Reaction R01775 (JG540_07745), as in step 3 of module M00018.
Step 4: L-Homoserine => O-Succinyl-L-homoserine. Succinyl-CoA + L-Homoserine <=> CoA + O-Succinyl-L-homoserine (R01777, EC 2.3.1.46). Catalysed by homoserine O-acetyltransferase/O-succinyltransferase: JG540_01750.
Step 5: O-Succinyl-L-homoserine => L-Cystathionine. Reaction R03260. No gene is listed for this step.
Step 6: From the product of step 3: L-Homoserine => O-Phospho-L-homoserine. Reaction R01771 (JG540_07740), as in step 4 of module M00018.
Step 7: O-Phospho-L-homoserine => L-Cystathionine. Reaction R13363. No gene is listed for this step.
Step 8: L-Cystathionine => L-Homocysteine. L-Cystathionine + H2O <=> L-Homocysteine + Ammonia + Pyruvate (R01286, EC 4.4.1.13). Catalysed by cysteine-S-conjugate beta-lyase: JG540_03860.
Step 9: L-Homocysteine => L-Methionine. 5-Methyltetrahydropteroyltri-L-glutamate + L-Homocysteine <=> Tetrahydropteroyltri-L-glutamate + L-Methionine (R04405, EC 2.1.1.14). Catalysed by 5-methyltetrahydropteroyltriglutamate--homocysteine methyltransferase: JG540_01110.

## Shikimate pathway, phosphoenolpyruvate + erythrose-4P => chorismate (module M00022, partly present)
Step 1: Phosphoenolpyruvate + D-Erythrose 4-phosphate => 2-Dehydro-3-deoxy-D-arabino-heptonate 7-phosphate. Phosphoenolpyruvate + D-Erythrose 4-phosphate + H2O <=> 2-Dehydro-3-deoxy-D-arabino-heptonate 7-phosphate + Orthophosphate (R01826, EC 2.5.1.54). Catalysed by 3-deoxy-7-phosphoheptulonate synthase: JG540_05915.
Step 2: 2-Dehydro-3-deoxy-D-arabino-heptonate 7-phosphate => 3-Dehydroquinate. 2-Dehydro-3-deoxy-D-arabino-heptonate 7-phosphate <=> 3-Dehydroquinate + Orthophosphate (R03083, EC 4.2.3.4). Catalysed by shikimate kinase / 3-dehydroquinate synthase: JG540_05040.
Step 3: 3-Dehydroquinate => 3-Dehydroshikimate. 3-Dehydroquinate <=> 3-Dehydroshikimate + H2O (R03084, EC 4.2.1.10). Catalysed by 3-dehydroquinate dehydratase I: JG540_08795.
Step 4: 3-Dehydroshikimate => Shikimate. Reaction R02413. No gene is listed for this step.
Step 5: Shikimate => Shikimate 3-phosphate. ATP + Shikimate <=> ADP + Shikimate 3-phosphate (R02412, EC 2.7.1.71). Catalysed by shikimate kinase: JG540_05045; shikimate kinase / 3-dehydroquinate synthase: JG540_05040.
Step 6: Shikimate 3-phosphate => 5-O-(1-Carboxyvinyl)-3-phosphoshikimate. Phosphoenolpyruvate + Shikimate 3-phosphate <=> Orthophosphate + 5-O-(1-Carboxyvinyl)-3-phosphoshikimate (R03460, EC 2.5.1.19). Catalysed by 3-phosphoshikimate 1-carboxyvinyltransferase: aroA (JG540_07825).
Step 7: 5-O-(1-Carboxyvinyl)-3-phosphoshikimate => Chorismate. 5-O-(1-Carboxyvinyl)-3-phosphoshikimate <=> Chorismate + Orthophosphate (R01714, EC 4.2.3.5). Catalysed by chorismate synthase: aroC (JG540_05035).

## Phenylalanine biosynthesis, chorismate => phenylpyruvate => phenylalanine (module M00024, partly present)
Step 1: Chorismate <=> Prephenate (R01715, EC 5.4.99.5). Catalysed by chorismate mutase: JG540_07060.
Step 2: Prephenate => Phenylpyruvate. Prephenate <=> Phenylpyruvate + H2O + CO2 (R01373, EC 4.2.1.51). Catalysed by prephenate dehydratase: pheA (JG540_09775).
Step 3: Phenylpyruvate => L-Phenylalanine. L-Phenylalanine + 2-Oxoglutarate <=> Phenylpyruvate + L-Glutamate (R00694, EC 2.6.1.1, 2.6.1.9). Catalysed by aspartate aminotransferase: JG540_02080; histidinol-phosphate aminotransferase: JG540_04210, hisC.

## Tyrosine biosynthesis, chorismate => HPP => tyrosine (module M00025, partly present)
Step 1: Chorismate => Prephenate. Reaction R01715 (JG540_07060), as in step 1 of module M00024.
Step 2: Prephenate => 3-(4-Hydroxyphenyl)pyruvate. Prephenate + NAD+ <=> 3-(4-Hydroxyphenyl)pyruvate + CO2 + NADH + H+ (R01728, EC 1.3.1.12). Catalysed by prephenate dehydrogenase: JG540_05420.
Step 3: 3-(4-Hydroxyphenyl)pyruvate => L-Tyrosine. L-Tyrosine + 2-Oxoglutarate <=> 3-(4-Hydroxyphenyl)pyruvate + L-Glutamate (R00734, EC 2.6.1.1, 2.6.1.9). Catalysed by aspartate aminotransferase: JG540_02080; histidinol-phosphate aminotransferase: JG540_04210, hisC.

## Isoleucine biosynthesis, pyruvate => 2-oxobutanoate (module M00535, partly present)
Step 1: Pyruvate => (R)-2-Methylmalate. Reaction R07399. No gene is listed for this step.
Step 2: (R)-2-Methylmalate => 2-Methylmaleate. (R)-2-Methylmalate <=> 2-Methylmaleate + H2O (R03896, EC 4.2.1.35). Catalysed by 3-isopropylmalate/(R)-2-methylmalate dehydratase large subunit: leuC (JG540_06690); 3-isopropylmalate/(R)-2-methylmalate dehydratase small subunit: leuD (JG540_06685).
Step 3: 2-Methylmaleate => D-erythro-3-Methylmalate. 2-Methylmaleate + H2O <=> D-erythro-3-Methylmalate (R03898, EC 4.2.1.35). Catalysed by 3-isopropylmalate/(R)-2-methylmalate dehydratase large subunit: leuC; 3-isopropylmalate/(R)-2-methylmalate dehydratase small subunit: leuD.
Step 4: D-erythro-3-Methylmalate => 2-Oxobutanoate. 2-Oxobutanoate + CO2 + NADH + H+ <=> D-erythro-3-Methylmalate + NAD+ (R00994, EC 1.1.1.85). Catalysed by 3-isopropylmalate dehydrogenase: JG540_03420.

## Cysteine biosynthesis, methionine => cysteine (module M00609, partly present)
Step 1: L-Methionine => S-Adenosyl-L-methionine. Orthophosphate + Diphosphate + S-Adenosyl-L-methionine <=> ATP + L-Methionine + H2O (R00177, EC 2.5.1.6). Catalysed by S-adenosylmethionine synthetase: JG540_05120.
Step 2: S-Adenosyl-L-methionine => S-Adenosyl-L-homocysteine. Reaction R10404. No gene is listed for this step.
Step 3: S-Adenosyl-L-homocysteine => S-Ribosyl-L-homocysteine. S-Adenosyl-L-homocysteine + H2O <=> S-Ribosyl-L-homocysteine + Adenine (R00194, EC 3.2.2.9). Catalysed by adenosylhomocysteine nucleosidase: mtnN (JG540_00255).
Step 4: S-Ribosyl-L-homocysteine => L-Homocysteine. S-Ribosyl-L-homocysteine <=> (S)-4,5-Dihydroxypentane-2,3-dione + L-Homocysteine (R01291, EC 4.4.1.21). Catalysed by S-ribosylhomocysteine lyase: JG540_00280.
Step 5: L-Homocysteine => L-Cystathionine. Reaction R10305. No gene is listed for this step.
Step 6: L-Cystathionine => L-Cysteine. Reaction R01001. No gene is listed for this step.

## Formaldehyde assimilation, ribulose monophosphate pathway (module M00345, partly present)
Step 1: D-Ribulose 5-phosphate + Formaldehyde <=> D-arabino-Hex-3-ulose 6-phosphate. Reaction R05338. No gene is listed for this step.
Step 2: D-arabino-Hex-3-ulose 6-phosphate <=> D-Fructose 6-phosphate. Reaction R05339. No gene is listed for this step.
Step 3: D-Fructose 6-phosphate <=> D-Fructose 1,6-bisphosphate. ATP + D-Fructose 6-phosphate <=> ADP + D-Fructose 1,6-bisphosphate (R00756, EC 2.7.1.11). Catalysed by 6-phosphofructokinase 1: JG540_07580; ATP-dependent phosphofructokinase / diphosphate-dependent phosphofructokinase: JG540_05285.
Step 4: D-Fructose 1,6-bisphosphate <=> D-Glyceraldehyde 3-phosphate. D-Fructose 1,6-bisphosphate <=> Glycerone phosphate + D-Glyceraldehyde 3-phosphate (R01068, EC 4.1.2.13). Catalysed by fructose-bisphosphate aldolase, class I: JG540_01005; fructose-bisphosphate aldolase, class II: fbaA (JG540_01400), JG540_06380.

## Further reactions
* L-Threonine => 2-Oxobutanoate. L-Threonine <=> 2-Oxobutanoate + Ammonia (R00996, EC 4.3.1.19). Catalysed by threonine dehydratase: ilvA (JG540_08745).
* N-(5-Phospho-D-ribosyl)anthranilate <=> 1-(2-Carboxyphenylamino)-1-deoxy-D-ribulose 5-phosphate (R03509, EC 5.3.1.24). Catalysed by phosphoribosyl isomerase A: priA.
* 1-(2-Carboxyphenylamino)-1-deoxy-D-ribulose 5-phosphate => Indoleglycerol phosphate. 1-(2-Carboxyphenylamino)-1-deoxy-D-ribulose 5-phosphate <=> Indoleglycerol phosphate + CO2 + H2O (R03508, EC 4.1.1.48). Catalysed by indole-3-glycerol phosphate synthase: JG540_05605.
* Indoleglycerol phosphate => L-Tryptophan. L-Serine + Indoleglycerol phosphate <=> L-Tryptophan + D-Glyceraldehyde 3-phosphate + H2O (R02722, EC 4.2.1.20). Catalysed by tryptophan synthase beta chain: trpB (JG540_06615).
* L-Arogenate => L-Phenylalanine. L-Arogenate <=> L-Phenylalanine + H2O + CO2 (R00691, EC 4.2.1.51). Catalysed by prephenate dehydratase: pheA.
* D-Ribose 5-phosphate => 5-Phospho-alpha-D-ribose 1-diphosphate. ATP + D-Ribose 5-phosphate <=> AMP + 5-Phospho-alpha-D-ribose 1-diphosphate (R01049, EC 2.7.6.1). Catalysed by ribose-phosphate pyrophosphokinase: JG540_08885.
* 3-Methyl-2-oxobutanoic acid => alpha-Isopropylmalate. alpha-Isopropylmalate + CoA <=> Acetyl-CoA + 3-Methyl-2-oxobutanoic acid + H2O (R01213, EC 2.3.3.13). Catalysed by 2-isopropylmalate synthase: leuA (JG540_06125).
* alpha-Isopropylmalate => (2R,3S)-3-Isopropylmalate. (2R,3S)-3-Isopropylmalate <=> alpha-Isopropylmalate (R10170, EC 4.2.1.33). Catalysed by 3-isopropylmalate/(R)-2-methylmalate dehydratase large subunit: leuC; 3-isopropylmalate/(R)-2-methylmalate dehydratase small subunit: leuD.
* (2R,3S)-3-Isopropylmalate => 4-Methyl-2-oxopentanoate. (2R,3S)-3-Isopropylmalate + NAD+ <=> 4-Methyl-2-oxopentanoate + CO2 + NADH + H+ (R10052, EC 1.1.1.85). Catalysed by 3-isopropylmalate dehydrogenase: JG540_03420.
* L-Aspartate <=> Oxaloacetate. L-Aspartate + 2-Oxoglutarate <=> Oxaloacetate + L-Glutamate (R00355, EC 2.6.1.1). Catalysed by aspartate aminotransferase: JG540_02080.
* L-Glutamate => L-Glutamine. ATP + L-Glutamate + Ammonia <=> ADP + Orthophosphate + L-Glutamine (R00253, EC 6.3.1.2). Catalysed by glutamine synthetase: glnA (JG540_04670), glnA (JG540_04700).
* Glycine <=> L-Serine. 5,10-Methylenetetrahydrofolate + Glycine + H2O <=> Tetrahydrofolate + L-Serine (R00945, EC 2.1.2.1). Catalysed by glycine hydroxymethyltransferase: JG540_03050.
* L-Serine => Pyruvate. L-Serine <=> Pyruvate + Ammonia (R00220, EC 4.3.1.17, 4.3.1.19). Catalysed by L-serine dehydratase: JG540_00305; threonine dehydratase: ilvA.
* (S)-1-Pyrroline-5-carboxylate => L-Proline. L-Proline + NAD+ <=> (S)-1-Pyrroline-5-carboxylate + NADH + H+ (R01248, EC 1.5.1.2). Catalysed by pyrroline-5-carboxylate reductase: proC.
* O-Phospho-L-serine => L-Cysteine. O-Phospho-L-serine + Hydrogen sulfide <=> L-Cysteine + Orthophosphate (R07274, EC 2.5.1.47). Catalysed by cysteine synthase: cysK.
* L-Histidinol => L-Histidine. L-Histidinol + 2 NAD+ + H2O <=> L-Histidine + 2 NADH + 2 H+ (R01158, EC 1.1.1.23). Catalysed by histidinol dehydrogenase: hisD.
* L-Leucine <=> 4-Methyl-2-oxopentanoate. L-Leucine + 2-Oxoglutarate <=> 4-Methyl-2-oxopentanoate + L-Glutamate (R01090, EC 2.6.1.42). Catalysed by branched-chain amino acid aminotransferase: JG540_03435.

## Modules complete in this genome
* Lysine biosynthesis, DAP dehydrogenase pathway, aspartate => lysine (M00526)
* Valine/isoleucine biosynthesis, pyruvate => valine / 2-oxobutanoate => isoleucine (M00019)
* Serine biosynthesis, glycerate-3P => serine (M00020)
* Cysteine biosynthesis, serine => cysteine (M00021)
* Histidine biosynthesis, PRPP => histidine (M00026)
* Citrate cycle, first carbon oxidation, oxaloacetate => 2-oxoglutarate (M00010)
* Glycolysis, core module involving three-carbon compounds (M00002)
* PRPP biosynthesis, ribose-5P => PRPP (M00005)
* Pentose phosphate pathway, non-oxidative phase, fructose-6P => ribose-5P (M00007)
* Proline biosynthesis, glutamate => proline (M00015)
* Threonine biosynthesis, aspartate => homoserine => threonine (M00018)
* Isoleucine biosynthesis, threonine => 2-oxobutanoate => isoleucine (M00570)
* Leucine biosynthesis, 2-oxoisovalerate => 2-oxoisocaproate (M00432)
* Arginine biosynthesis, ornithine => arginine (M00844)
